Pantothenate and CoA biosynthesis in Desulfuromonas soudanensis
Subsystem of KBase model GCF_001278055.1, a genome-scale metabolic model of Desulfuromonas soudanensis. It holds 12 reactions and 10 genes.
The model file names no subsystems; reactions are grouped by the subsystem or pathway that their identifiers have in BiGG, VMH, KEGG or MetaCyc, so a group may be only a fragment of its pathway.

1. ATP:pantothenate 4'-phosphotransferase (rxn12510_c0), EC 2.7.1.33
   ATP + PAN <=> ADP + H+ + 4-phosphopantothenate  (cytosol)
   Genes: DSOUD_RS11675

2. (R)-4'-Phosphopantothenate:L-cysteine ligase (rxn09177_c0), EC 6.3.2.5
   CTP + L-Cysteine + 4-phosphopantothenate => PPi + CMP + 2 H+ + (R)-4'-Phosphopantothenoyl-L-cysteine  (cytosol)
   Genes: DSOUD_RS05945

3. N-[(R)-4'-Phosphopantothenoyl]-L-cysteine carboxy-lyase (rxn02341_c0), EC 4.1.1.36
   H+ + (R)-4'-Phosphopantothenoyl-L-cysteine => CO2 + Phosphopantetheine  (cytosol)
   Genes: DSOUD_RS05945

4. ATP:pantetheine-4'-phosphate adenylyltransferase (rxn02175_c0), EC 2.7.7.3
   ATP + Phosphopantetheine <=> PPi + Dephospho-CoA  (cytosol)
   Genes: DSOUD_RS09520

5. ATP:dephospho-CoA 3'-phosphotransferase (rxn00100_c0), EC 2.7.1.24
   ATP + Dephospho-CoA => ADP + CoA + H+  (cytosol)
   Genes: DSOUD_RS04685

6. [Acyl-carrier-protein] 4'-pantetheine-phosphohydrolase (rxn06022_c0), EC 3.1.4.14
   H2O + ACP <=> 2 H+ + Phosphopantetheine + apo-ACP  (cytosol)
   Genes: DSOUD_RS13155

7. CoA:apo-[acyl-carrier-protein] pantetheinephosphotransferase (rxn06023_c0), EC 2.7.8.-, 2.7.8.7
   CoA + apo-ACP <=> Adenosine 3-5-bisphosphate + ACP  (cytosol)
   Genes: DSOUD_RS13675

8. (R)-4'-Phosphopantothenate:L-cysteine ligase (rxn12512_c0), EC 6.3.2.5, 6.3.2.51
   ATP + L-Cysteine + 4-phosphopantothenate => PPi + AMP + 2 H+ + (R)-4'-Phosphopantothenoyl-L-cysteine  (cytosol)
   Genes: DSOUD_RS05945

9. (R)-Pantoate:NADP+ 2-oxidoreductase (rxn01790_c0), EC 1.1.1.169
   NADP + Pantoate <=> NADPH + H+ + 2-Dehydropantoate  (cytosol)
   Genes: DSOUD_RS10865 or DSOUD_RS00925

10. 5,10-Methylenetetrahydrofolate:3-methyl-2-oxobutanoate hydroxymethyltransferase (rxn00912_c0), EC 2.1.2.11
   H2O + 3-Methyl-2-oxobutanoate + 5-10-Methylenetetrahydrofolate <=> Tetrahydrofolate + 2-Dehydropantoate  (cytosol)
   Genes: DSOUD_RS07790

11. 2,3-Dihydroxy-3-methylbutanoate:NADP+ oxidoreductase (isomerizing) (rxn02186_c0), EC 1.1.1.86
   NADPH + H+ + ALCTT <=> NADP + 2,3-Dihydroxy-isovalerate  (cytosol)
   Genes: DSOUD_RS10865

12. 2,3-Dihydroxy-3-methylbutanoate hydro-lyase (rxn00898_c0), EC 4.2.1.9
   2,3-Dihydroxy-isovalerate => H2O + 3-Methyl-2-oxobutanoate  (cytosol)
   Genes: DSOUD_RS06590

Genes: DSOUD_RS05945, DSOUD_RS06590, DSOUD_RS04685, DSOUD_RS09520, DSOUD_RS13155, DSOUD_RS13675, DSOUD_RS11675, DSOUD_RS10865, DSOUD_RS00925, DSOUD_RS07790